Cardiolipin Biosynthesis CL(20:3(11Z,14Z,17Z)/20:2(11Z,14Z)/20:4(5Z,8Z,11Z,14Z)/22:5(4Z,7Z,10Z,13Z,16Z)) (SMP0329894)

Organism: Mus musculus
Category: Metabolite Pathway / Metabolic

Description
Cardiolipin (CL) is an important component of the inner mitochondrial membrane where it constitutes about 20% of the total lipid composition. It is essential for the optimal function of numerous enzymes that are involved in mitochondrial energy metabolism (Wikipedia). Cardiolipin biosynthesis occurs mainly in the mitochondria, but there also exists an alternative synthesis route for CDP-diacylglycerol that takes place in the endoplasmic reticulum. This second route may supplement this pathway. All membrane-localized enzymes are coloured dark green in the image. First, dihydroxyacetone phosphate (or glycerone phosphate) from glycolysis is used by the cytosolic enzyme glycerol-3-phosphate dehydrogenase [NAD(+)] to synthesize sn-glycerol 3-phosphate. Second, the mitochondrial outer membrane enzyme glycerol-3-phosphate acyltransferase esterifies an acyl-group to the sn-1 position of sn-glycerol 3-phosphate to form 1-acyl-sn-glycerol 3-phosphate (lysophosphatidic acid or LPA). Third, the enzyme 1-acyl-sn-glycerol-3-phosphate acyltransferase converts LPA into phosphatidic acid (PA or 1,2-diacyl-sn-glycerol 3-phosphate) by esterifying an acyl-group to the sn-2 position of the glycerol backbone. PA is then transferred to the inner mitochondrial membrane to continue cardiolipin synthesis. Fourth, magnesium-dependent phosphatidate cytidylyltransferase catalyzes the conversion of PA into CDP-diacylglycerol. Fifth, CDP-diacylglycerol--glycerol-3-phosphate 3-phosphatidyltransferase synthesizes phosphatidylglycerophosphate (PGP). Sixth, phosphatidylglycerophosphatase and protein-tyrosine phosphatase dephosphorylates PGP to form phosphatidylglycerol (PG). Last, cardiolipin synthase catalyzes the synthesis of cardiolipin by transferring a phosphatidyl group from a second CDP-diacylglycerol to PG. It requires a divalent metal cation cofactor.

References
PMID 3027100, PMID 3755721, PMID 3015943, PMID 1721057, PMID 16682971, PMID 16141072